One subsystem of Lactobacillus johnsonii DPC 6026 (Tjmoutinho/Lactobacillus), a genome-scale metabolic model of Lactobacillus johnsonii DPC 6026: 5 reactions and 2 genes.
The model file names no subsystems; reactions are grouped by the subsystem or pathway that their identifiers have in BiGG, VMH, KEGG or MetaCyc, so a group may be only a fragment of its pathway.

reaction | equation | compartment | EC | gene rule | PMID
5-Hydroxykynurenamine decarboxy-lyase | CO2 + 5-Hydroxykynurenamine <=> H+ + 5-Hydroxykynurenine | cytosol | 4.1.1.28 | 909954_._3_._peg_._948 | -
L-Tryptophan decarboxy-lyase | L-Tryptophan + H+ => CO2 + Tryptamine | cytosol | 4.1.1.105, 4.1.1.28 | 909954_._3_._peg_._948 | -
rxn03366 | H2O + NADP + 5-(2'-Formylethyl)-4,6-dihydroxypicolinate <=> NADPH + 2 H+ + 5-(2'-Carboxyethyl)-4,6-dihydroxypicolinate | cytosol | 1.2.1.- | 909954_._3_._peg_._1071 | -
rxn03365 | H2O + NAD + 5-(2'-Formylethyl)-4,6-dihydroxypicolinate <=> NADH + 2 H+ + 5-(2'-Carboxyethyl)-4,6-dihydroxypicolinate | cytosol | 1.2.1.- | 909954_._3_._peg_._1071 | -
5-Hydroxy-L-tryptophan decarboxy-lyase | H+ + 5-Hydroxy-L-tryptophan <=> CO2 + Serotonin | cytosol | 4.1.1.28 | 909954_._3_._peg_._948 | -

Subsystem: Tryptophan metabolism